2751_or_mb1_mdr_rdr_dp_mb2_lib_bz_fix (JorgeAEP/JorgeEspejel_MasterThesis): Tyrosine, Tryptophan, and Phenylalanine Metabolism
Organism: an organism or community that the file does not name
21 reactions and 30 genes.
The model file names no subsystems; reactions are grouped by the subsystem or pathway that their identifiers have in BiGG, VMH, KEGG or MetaCyc, so a group may be only a fragment of its pathway.

1. Amidase, EC 3.5.1.11, 3.5.1.4
   H2O + 2 Phenylacetamide => Ammonium + Phenylacetic acid  (cytosol)
   Genes: MPMADM_04751 or MPMADM_04808

2. 3-deoxy-D-arabino-heptulosonate 7-phosphate synthetase, EC 2.5.1.54
   D-Erythrose 4-phosphate + H2O + Phosphoenolpyruvate => 2-Dehydro-3-deoxy-D-arabino-heptonate 7-phosphate + Phosphate  (cytosol)
   Genes: MPMADM_00974

3. 3-dehydroquinate synthase, EC 4.2.3.4
   2-Dehydro-3-deoxy-D-arabino-heptonate 7-phosphate => 3-Dehydroquinate + Phosphate  (cytosol)
   Genes: MPMADM_01470

4. 3-dehydroquinate dehydratase, irreversible, EC 4.2.1.10
   3-Dehydroquinate => 3-Dehydroshikimate + H2O  (cytosol)
   Genes: MPMADM_01320 or MPMADM_04831 or MPMADM_04832 or MPMADM_05110

5. Shikimate dehydrogenase, EC 1.1.1.25, 1.1.1.282
   3-Dehydroshikimate + H+ + NADPH <=> NADP+ + Shikimate  (cytosol)
   Genes: MPMADM_01209 or MPMADM_03687 or MPMADM_04814

6. Shikimate kinase, EC 2.7.1.71
   ATP + Shikimate => ADP + H+ + Shikimate 5-phosphate  (cytosol)
   Genes: MPMADM_04835

7. 3-phosphoshikimate 1-carboxyvinyltransferase, EC 2.5.1.19
   Phosphoenolpyruvate + Shikimate 5-phosphate <=> 5-O-(1-Carboxyvinyl)-3-phosphoshikimate + Phosphate  (cytosol)
   Genes: MPMADM_01480 or MPMADM_02713

8. Chorismate synthase, EC 4.2.3.5
   5-O-(1-Carboxyvinyl)-3-phosphoshikimate => Chorismate + Phosphate  (cytosol)
   Genes: MPMADM_01469

9. Anthranilate synthase, EC 4.1.3.27
   Chorismate + L-Glutamine => Anthranilate + L-Glutamate + H+ + Pyruvate  (cytosol)
   Genes: MPMADM_00407 and MPMADM_01471

10. Anthranilate phosphoribosyltransferase, EC 2.4.2.18
   Anthranilate + 5-Phospho-alpha-D-ribose 1-diphosphate => Diphosphate + N-(5-Phospho-D-ribosyl)anthranilate  (cytosol)
   Genes: MPMADM_01472 or MPMADM_02746

11. Phosphoribosylanthranilate isomerase (irreversible), EC 5.3.1.24
   N-(5-Phospho-D-ribosyl)anthranilate => 1-(2-Carboxyphenylamino)-1-deoxy-D-ribulose 5-phosphate  (cytosol)
   Genes: MPMADM_01474

12. Indole-3-glycerol-phosphate synthase, EC 4.1.1.48
   1-(2-Carboxyphenylamino)-1-deoxy-D-ribulose 5-phosphate + H+ => C'-(3-Indolyl)-glycerol 3-phosphate + CO2 + H2O  (cytosol)
   Genes: MPMADM_01473

13. Tryptophan synthase (indoleglycerol phosphate), EC 4.2.1.20
   C'-(3-Indolyl)-glycerol 3-phosphate + L-Serine => Glyceraldehyde 3-phosphate + H2O + L-Tryptophan  (cytosol)
   Genes: MPMADM_00205 or (MPMADM_01475 and MPMADM_01476)

14. Tryptophan synthase (indoleglycerol phosphate), EC 4.1.2.8, 4.2.1.20
   C'-(3-Indolyl)-glycerol 3-phosphate => Glyceraldehyde 3-phosphate + Indole  (cytosol)
   Genes: MPMADM_00205

15. Tryptophan synthase (indole), EC 4.2.1.122, 4.2.1.20
   Indole + L-Serine => H2O + L-Tryptophan  (cytosol)
   Genes: MPMADM_00205

16. Phenylalanine transaminase, EC 2.6.1.1, 2.6.1.5, 2.6.1.57, 2.6.1.9
   2-Oxoglutarate + L-Phenylalanine <=> L-Glutamate + Phenylpyruvate  (cytosol)
   Genes: MPMADM_00721 or MPMADM_01477

17. Tyrosine transaminase, EC 2.6.1.1, 2.6.1.5, 2.6.1.57, 2.6.1.9
   2-Oxoglutarate + L-Tyrosine <=> 3-(4-Hydroxyphenyl)pyruvate + L-Glutamate  (cytosol)
   Genes: MPMADM_00721 or MPMADM_01477

18. Chorismate mutase, EC 5.4.99.5
   Chorismate => Prephenate  (cytosol)
   Genes: MPMADM_00974 or MPMADM_01136

19. Prephenate dehydrogenase, EC 1.3.1.12
   NAD+ + Prephenate => 3-(4-Hydroxyphenyl)pyruvate + CO2 + NADH  (cytosol)
   Genes: MPMADM_01478 or MPMADM_02712

20. Prephenate dehydrogenase  NADP, EC 1.3.1.13
   NADP+ + Prephenate => 3-(4-Hydroxyphenyl)pyruvate + CO2 + NADPH  (cytosol)
   Genes: MPMADM_02712

21. Prephenate dehydratase, EC 4.2.1.51, 4.2.1.91
   H+ + Prephenate => CO2 + H2O + Phenylpyruvate  (cytosol)
   Genes: MPMADM_01137

Genes: MPMADM_04751, MPMADM_04808, MPMADM_01472, MPMADM_02746, MPMADM_00407, MPMADM_01471, MPMADM_00974, MPMADM_01136, MPMADM_01469, MPMADM_01470, MPMADM_01320, MPMADM_04831, MPMADM_04832, MPMADM_05110, MPMADM_01473, MPMADM_00721, MPMADM_01477, MPMADM_01478, MPMADM_02712, MPMADM_01137, MPMADM_01474, MPMADM_01480, MPMADM_02713, MPMADM_01209, MPMADM_03687, MPMADM_04814, MPMADM_04835, MPMADM_00205, MPMADM_01475, MPMADM_01476